742766.3 (emmamglass/ProbioticsAndWomensHealth): Transport
Organism: Dysgonomonas gadei ATCC BAA-286
39 reactions.
The model file names no subsystems; reactions are grouped by the subsystem or pathway that their identifiers have in BiGG, VMH, KEGG or MetaCyc, so a group may be only a fragment of its pathway.

- H+ [extracellular] + Nitrite [extracellular] + 3 Menaquinol 8 [extracellular] => 3 Menaquinone 8 [cytosol] + 2 H2O [cytosol] + NH3 [cytosol]. nitrite Reductase (Menaquinole-8, periplasm), no gene assigned.
- Tetrathionate [extracellular] + Menaquinol 8 [extracellular] <=> 2 H2S2O3 [cytosol] + Menaquinone 8 [cytosol]. Tetrathionate Reductase, no gene assigned.
- 2 Cl- [extracellular] + H+ [extracellular] <=> H+ [cytosol] + 2 Cl- [cytosol]. Chloride/Proton Antiport, no gene assigned.
- Oxaloacetate [extracellular] + Citrate [extracellular] + H+ [extracellular] <=> Oxaloacetate [cytosol] + H+ [cytosol] + Citrate [cytosol]. JM_Cre_733, no gene assigned.
- Riboflavin [extracellular] <=> Riboflavin [cytosol]. Riboflavin permease, no gene assigned.
- H2O [extracellular] + Ca2+ [extracellular] + ATP [cytosol] <=> Ca2+ [cytosol] + ADP [cytosol] + Phosphate [cytosol] + H+ [cytosol]. calcium efflux  via ABC system (EC 3.6.3.-, 3.6.3.8, 7.2.2.h), no gene assigned.
- L-Tryptophan [extracellular] <=> L-Tryptophan [cytosol]. tryptophan uptake, no gene assigned.
- 2 L-Methionine [extracellular] + 2 H+ [extracellular] <=> 2 L-Methionine [cytosol] + 2 H+ [cytosol]. Cotransport of L-methionine and H+, no gene assigned.
- Oxaloacetate [extracellular] + H+ [extracellular] + 2 Na+ [extracellular] <=> 2 Na+ [cytosol] + CO2 [cytosol] + Pyruvate [cytosol]. Oxaloacetate Decarboxylase (na pump), no gene assigned.
- D-Fructose [extracellular] <=> D-Fructose [cytosol]. D-fructose transport via diffusion (extracellular to periplasm), no gene assigned.
- Co2+ [extracellular] + H2O [extracellular] + ATP [cytosol] <=> ADP [cytosol] + Phosphate [cytosol] + H+ [cytosol] + Co2+ [cytosol]. Rxnbwi-115367.Ce, no gene assigned.
- L-Valine [extracellular] + H2O [extracellular] + ATP [cytosol] => ADP [cytosol] + Phosphate [cytosol] + H+ [cytosol] + L-Valine [cytosol]. Nonpolar-Amino-Acid-Transporting Atpase (EC 3.6.3.22), no gene assigned.
- 2 H+ [extracellular] + 2 L-Leucine [extracellular] <=> 2 H+ [cytosol] + 2 L-Leucine [cytosol]. Cotransport of L-leucine and H+, no gene assigned.
- Pyridoxol [extracellular] + H2O [cytosol] + ATP [cytosol] => ADP [cytosol] + Phosphate [cytosol] + H+ [cytosol] + Pyridoxol [cytosol]. Pyridoxine active transporter, no gene assigned.
- 2 NADPH [cytosol] + O2 [cytosol] + 14 H+ [cytosol] => 2 H2O [extracellular] + 2 NADP [cytosol] + 12 H+ [extracellular]. Light_rxn_1, no gene assigned.
- Nitrite [extracellular] + H+ [extracellular] <=> H+ [cytosol] + Nitrite [cytosol]. Nitrite Transport In Via Proton Symport, Reversible, no gene assigned.
- 2 L-Phenylalanine [extracellular] + 2 H+ [extracellular] <=> 2 L-Phenylalanine [cytosol] + 2 H+ [cytosol]. Cotransport of L-phenylalanine and H+, no gene assigned.
- Mn2+ [extracellular] + H2O [extracellular] + ATP [cytosol] <=> Mn2+ [cytosol] + ADP [cytosol] + Phosphate [cytosol] + H+ [cytosol]. Abc-Type Manganese Permease Complex (EC 3.6.3.35, 3.A.1.15.-, 7.2.2.c), no gene assigned.
- BIOT [extracellular] + H2O [extracellular] + ATP [cytosol] => ADP [cytosol] + Phosphate [cytosol] + H+ [cytosol] + BIOT [cytosol]. Biotin ABC transporter, no gene assigned.
- H2O [extracellular] + ATP [cytosol] + Mg [extracellular] => ADP [cytosol] + Phosphate [cytosol] + H+ [cytosol] + Mg [cytosol]. Mg2+-Importing Atpase (EC 3.6.3.2, 7.2.2.m), no gene assigned.
- Adenosine [extracellular] <=> Adenosine [cytosol]. adenosine transport via diffusion (extracellular to periplasm), no gene assigned.
- H2O [extracellular] + ATP [cytosol] + L-Tyrosine [extracellular] => ADP [cytosol] + Phosphate [cytosol] + H+ [cytosol] + L-Tyrosine [cytosol]. ATP phosphohydrolase (polar-amino-acid-importing) (EC 3.6.3.21), no gene assigned.
- PAN [extracellular] <=> PAN [cytosol]. Pantothenate transport via diffusion (extracellular to periplasm), no gene assigned.
- 3 ADP [cytosol] + 3 Phosphate [extracellular] + 14 H+ [extracellular] <=> 3 H2O [cytosol] + 3 ATP [cytosol] + 11 H+ [cytosol]. Light_rxn_2, no gene assigned.
- H2O [extracellular] + ATP [cytosol] + Thiamin [extracellular] => ADP [cytosol] + Phosphate [cytosol] + H+ [cytosol] + Thiamin [cytosol]. thiamine transport via ABC system (periplasm) (EC 7.6.2.p), no gene assigned.
- L-Proline [extracellular] + H2O [extracellular] + ATP [cytosol] => ADP [cytosol] + Phosphate [cytosol] + H+ [cytosol] + L-Proline [cytosol]. Nonpolar-Amino-Acid-Transporting Atpase (EC 3.6.3.22), no gene assigned.
- Citrulline [extracellular] <=> Citrulline [cytosol]. TRANS-RXN-227.cm, no gene assigned.
- 2 L-Serine [extracellular] + 2 H+ [extracellular] <=> 2 L-Serine [cytosol] + 2 H+ [cytosol]. Cotransport of L-serine and H+, no gene assigned.
- L-Glutamate [extracellular] + L-Aspartate [extracellular] <=> L-Glutamate [cytosol] + L-Aspartate [cytosol]. aspartate-glutamate peroxisomal shuttle, no gene assigned.
- 2 L-Alanine [extracellular] + 2 H+ [extracellular] <=> 2 L-Alanine [cytosol] + 2 H+ [cytosol]. Cotransport of L-alanine and H+, no gene assigned.
- H+ [extracellular] + L-Threonine [extracellular] <=> H+ [cytosol] + L-Threonine [cytosol]. Trans-Rxnbwi-115637.Ce.Maizeexp.Thr_Thr, no gene assigned.
- H+ [extracellular] + L-Asparagine [extracellular] <=> H+ [cytosol] + L-Asparagine [cytosol]. Trans-Rxnbwi-115637.Ce.Maizeexp.Asn_Asn, no gene assigned.
- D-Glucose [extracellular] <=> D-Glucose [cytosol]. glucose transport via diffusion (extracellular to periplasm), no gene assigned.
- L-Lysine [extracellular] <=> L-Lysine [cytosol]. L-lysine transport via diffusion (extracellular to periplasm), no gene assigned.
- H+ [extracellular] + L-Isoleucine [extracellular] <=> H+ [cytosol] + L-Isoleucine [cytosol]. Trans-Rxnbwi-115637.Ce.Maizeexp.Ile_Ile, no gene assigned.
- 2 H+ [extracellular] + 2 L-Cysteine [extracellular] <=> 2 H+ [cytosol] + 2 L-Cysteine [cytosol]. Cotransport of L-cysteine and H+, no gene assigned.
- L-Arginine [extracellular] + L-Glutamine [extracellular] <=> L-Arginine [cytosol] + L-Glutamine [cytosol]. sodium independent glutamine/arginine exchange, no gene assigned.
- 2 H+ [extracellular] + 2 L-Histidine [extracellular] <=> 2 H+ [cytosol] + 2 L-Histidine [cytosol]. Cotransport of L-histidine and H+, no gene assigned.
- 2 Glycine [extracellular] + 2 H+ [extracellular] <=> 2 Glycine [cytosol] + 2 H+ [cytosol]. Cotransport of L-glycine and H+, no gene assigned.